Purine and Pyrimidine Biosynthesis in GEM for L.reuteri by templateMODEL1507180045
Subsystem of Lreu_from_iBT721_0531 (Lactobacillus_reuteri_MM41A_GEM), a genome-scale metabolic model of GEM for L.reuteri by templateMODEL1507180045. It holds 20 reactions and 24 genes.
The model file names no subsystems; reactions are grouped by the subsystem or pathway that their identifiers have in BiGG, VMH, KEGG or MetaCyc, so a group may be only a fragment of its pathway.

1. aspartate carbamoyltransferase, EC 2.1.3.2
   L-Aspartate + Carbamoyl phosphate -> N-Carbamoyl-L-aspartate + H+ + phosphate  (cytosol)
   Genes: MBLCLPDI_00129

2. dihydroorotase, EC 3.5.2.3
   (S)-Dihydroorotate + H2O <-> N-Carbamoyl-L-aspartate + H+  (cytosol)
   Genes: MBLCLPDI_00130

3. CTP synthase glutamine, EC 6.3.4.2
   ATP(4-) + L-Glutamine + H2O + UTP -> ADP + CTP + L-Glutamate + 2 H+ + phosphate  (cytosol)
   Genes: MBLCLPDI_00248

4. orotidine 5 phosphate decarboxylase, EC 4.1.1.23
   H+ + Orotidine 5'-phosphate -> CO2 + UMP  (cytosol)
   Genes: MBLCLPDI_00132

5. orotate phosphoribosyltransferase, EC 2.4.2.10
   Orotidine 5'-phosphate + Diphosphate <-> Orotate + 5-Phospho-alpha-D-ribose 1-diphosphate  (cytosol)
   Genes: MBLCLPDI_00133

6. glutamine phosphoribosyldiphosphate amidotransferase, EC 2.4.2.14
   L-Glutamine + H2O + 5-Phospho-alpha-D-ribose 1-diphosphate -> L-Glutamate + Diphosphate + 5-Phospho-beta-D-ribosylamine  (cytosol)
   Genes: MBLCLPDI_00147

7. phosphoribosylglycinamide synthetase, EC 6.3.4.13
   ATP(4-) + Glycine + 5-Phospho-beta-D-ribosylamine -> ADP + N1-(5-Phospho-D-ribosyl)glycinamide + H+ + phosphate  (cytosol)
   Genes: MBLCLPDI_00151

8. phosphoribosylglycinamide formyltransferase, EC 2.1.2.2
   10-Formyltetrahydrofolate + N1-(5-Phospho-D-ribosyl)glycinamide <-> N2-Formyl-N1-(5-phospho-D-ribosyl)glycinamide + H+ + 5,6,7,8-Tetrahydrofolate  (cytosol)
   Genes: MBLCLPDI_00149

9. phosphoribosylaminoimidazolecarboxamide formyltransferase, EC 2.1.2.3
   10-Formyltetrahydrofolate + 5-Amino-1-(5-Phospho-D-ribosyl)imidazole-4-carboxamide <-> 5-Formamido-1-(5-phospho-D-ribosyl)imidazole-4-carboxamide + 5,6,7,8-Tetrahydrofolate  (cytosol)
   Genes: MBLCLPDI_00150

10. IMP cyclohydrolase, EC 2.1.2.3, 3.5.4.10
   H2O + IMP <-> 5-Formamido-1-(5-phospho-D-ribosyl)imidazole-4-carboxamide  (cytosol)
   Genes: MBLCLPDI_00150

11. phosphoribosylaminoimidazole synthetase, EC 6.3.3.1
   ATP(4-) + 2-(Formamido)-N1-(5-phospho-D-ribosyl)acetamidine -> ADP + 5-amino-1-(5-phospho-D-ribosyl)imidazole + H+ + phosphate  (cytosol)
   Genes: MBLCLPDI_00148

12. phosphoribosylaminoimidazolesuccinocarboxamide synthase, EC 6.3.2.6
   5-amino-1-(5-phospho-D-ribosyl)imidazole-4-carboxylate + L-Aspartate + ATP(4-) <-> (S)-2-[5-Amino-1-(5-phospho-D-ribosyl)imidazole-4-carboxamido]succinate + ADP + H+ + phosphate  (cytosol)
   Genes: MBLCLPDI_00143

13. adenylosuccinate lyase, EC 4.3.2.2
   (S)-2-[5-Amino-1-(5-phospho-D-ribosyl)imidazole-4-carboxamido]succinate -> 5-Amino-1-(5-Phospho-D-ribosyl)imidazole-4-carboxamide + Fumarate  (cytosol)
   Genes: MBLCLPDI_00142

14. yUMP synthetase
   alpha-D-Ribose 5-phosphate + Uracil <-> H2O + Pseudouridine 5'-phosphate  (cytosol)
   Genes: MBLCLPDI_01016 or MBLCLPDI_01985 or MBLCLPDI_01604 or MBLCLPDI_00845 or MBLCLPDI_00786 or MBLCLPDI_00650

15. adenylosuccinate lyase, EC 4.3.2.2
   N6-(1,2-Dicarboxyethyl)-AMP -> AMP + Fumarate  (cytosol)
   Genes: MBLCLPDI_00142

16. adenylosuccinate synthetase, EC 6.3.4.4
   L-Aspartate + GTP + IMP -> N6-(1,2-Dicarboxyethyl)-AMP + GDP + 2 H+ + phosphate  (cytosol)
   Genes: MBLCLPDI_00074

17. guanylate kinase GMPdATP, EC 2.7.4.8
   dATP + GMP <-> dADP + GDP  (cytosol)
   Genes: MBLCLPDI_01308 or MBLCLPDI_01794

18. GMP reductase, EC 1.7.1.7
   GMP + 2 H+ + NADPH -> IMP + NADP+ + Ammonium  (cytosol)
   Genes: MBLCLPDI_00073

19. IMP dehydrogenase, EC 1.1.1.205
   H2O + IMP + NAD+ -> H+ + NADH + Xanthosine 5'-phosphate  (cytosol)
   Genes: MBLCLPDI_00122

20. GMP synthase glutamine hydrolysing, EC 6.3.5.2
   ATP(4-) + L-Glutamine + H2O + Xanthosine 5'-phosphate -> AMP + L-Glutamate + GMP + 2 H+ + Diphosphate  (cytosol)
   Genes: MBLCLPDI_01772

Genes: MBLCLPDI_00142, MBLCLPDI_00074, MBLCLPDI_00150, MBLCLPDI_00129, MBLCLPDI_00248, MBLCLPDI_00130, MBLCLPDI_00149, MBLCLPDI_01308, MBLCLPDI_01794, MBLCLPDI_00147, MBLCLPDI_00073, MBLCLPDI_01772, MBLCLPDI_00122, MBLCLPDI_00132, MBLCLPDI_00133, MBLCLPDI_00151, MBLCLPDI_00148, MBLCLPDI_00143, MBLCLPDI_01016, MBLCLPDI_01985, MBLCLPDI_01604, MBLCLPDI_00845, MBLCLPDI_00786, MBLCLPDI_00650